AGORA2 Helicobacter pylori 35A: Methane metabolism
Organism: Helicobacter pylori 35A
3 reactions and 2 genes.
Reactions are grouped by the subsystem they have in other AGORA2 strains.

reaction | equation | compartment | EC | gene rule | PMID
alpha,beta-Dihydroxyethyl-TPP:formaldehyde glycolaldehydetransferase | alpha,beta-Dihydroxyethyl-ThDP + formaldehyde ⇌ glycerone + H+ + Thiamine diphosphate | cytoplasm | - | WP_041201217.1 | -
D-Xylulose-5-phosphate:formaldehyde glycolaldehydetransferase | formaldehyde + D-xylulose 5-phosphate(2-) ⇌ glycerone + Glyceraldehyde 3-phosphate | cytoplasm | - | WP_041201217.1 | -
5,10-Methylenetetrahydromethanopterin: NADP+ Oxidoreductase | 5,10-Methylenetetrahydromethanopterin + NADP+ ⇌ 5,10-Methenyl-5,6,7,8-tetrahydromethanopterin + NADPH | cytoplasm | - | WP_001169307.1 | -

Genes: WP_041201217.1, WP_001169307.1